One subsystem of nl1_transposed_filled_constrained (YahyaFarooqi/AntiGEM), a genome-scale metabolic model of Bacillus subtilis subsp. subtilis str. 168: 12 reactions and 13 genes.
The model file names no subsystems; reactions are grouped by the subsystem or pathway that their identifiers have in BiGG, VMH, KEGG or MetaCyc, so a group may be only a fragment of its pathway.

- D-Erythrose 4-phosphate + H2O + Phosphoenolpyruvate => 2-Dehydro-3-deoxy-D-arabino-heptonate 7-phosphate + Phosphate in the cytosol. 3-deoxy-D-arabino-heptulosonate 7-phosphate synthetase (EC 2.5.1.54), encoded by aroX.
- 2-Dehydro-3-deoxy-D-arabino-heptonate 7-phosphate => 3-Dehydroquinate + Phosphate in the cytosol. 3-dehydroquinate synthase (EC 4.2.3.4), encoded by aroB.
- 3-Dehydroquinate <=> 3-Dehydroshikimate + H2O in the cytosol. 3-dehydroquinate dehydratase, irreversible (EC 4.2.1.10), encoded by aroC.
- 3-Dehydroshikimate + H+ + Nicotinamide adenine dinucleotide phosphate - reduced <=> Nicotinamide adenine dinucleotide phosphate + Shikimate in the cytosol. Shikimate dehydrogenase (EC 1.1.1.25, 1.1.1.282), encoded by aroE.
- ATP + Shikimate => ADP + H+ + Shikimate 5-phosphate in the cytosol. Shikimate kinase (EC 2.7.1.71), encoded by aroK.
- Phosphoenolpyruvate + Shikimate 5-phosphate <=> 5-O-(1-Carboxyvinyl)-3-phosphoshikimate + Phosphate in the cytosol. 3-phosphoshikimate 1-carboxyvinyltransferase (EC 2.5.1.19), encoded by aroA.
- 5-O-(1-Carboxyvinyl)-3-phosphoshikimate => Chorismate + Phosphate in the cytosol. Chorismate synthase (EC 4.2.3.5), encoded by aroF.
- Chorismate => Prephenate in the cytosol. Chorismate mutase (EC 5.4.99.5), encoded by aroH or thrR or aroX.
- Nicotinamide adenine dinucleotide + Prephenate => 3-(4-Hydroxyphenyl)pyruvate + CO2 + Nicotinamide adenine dinucleotide - reduced in the cytosol. Prephenate dehydrogenase (EC 1.3.1.12), encoded by tyrA.
- 2-Oxoglutarate + L-Tyrosine <=> 3-(4-Hydroxyphenyl)pyruvate + L-Glutamate in the cytosol. Tyrosine transaminase (EC 2.6.1.57, 2.6.1.5, 2.6.1.9, 2.6.1.1), encoded by hisC or hisH.
- 2-Oxoglutarate + L-Phenylalanine <=> L-Glutamate + Phenylpyruvate in the cytosol. Phenylalanine transaminase (EC 2.6.1.57, 2.6.1.5, 2.6.1.9, 2.6.1.1), encoded by hisC or hisH.
- H+ + Prephenate => CO2 + H2O + Phenylpyruvate in the cytosol. Prephenate dehydratase (EC 4.2.1.91, 4.2.1.51), encoded by pheA.

Subsystem: Tyrosine, Tryptophan, and Phenylalanine Metabolism